One subsystem of AGORA 1.03 Klebsiella sp. 1_1_55, a genome-scale metabolic model of Klebsiella sp. 1_1_55: 135 reactions and 20 genes.

1. 2-methylpropionyl-ACPmalonyl-[acyl-carrier-protein] C-acyltransferase (decarboxylating)
   2-methylpropionyl-ACP,isobutyryl-ACP + H+ + Malonyl-[acyl-carrier protein] → 4-methyl-3-oxo-pentanoyl-ACP + acyl carrier protein + CO2  (cytosol)
   Genes: 469608.3.peg.1107 and 469608.3.peg.2234 and 469608.3.peg.2238

2. 4-methyl-3-oxo-pentanoyl-ACPNADP+ oxidoreductase
   4-methyl-3-oxo-pentanoyl-ACP + H+ + NADPH ⇌ 4-methyl-3-hydroxy-pentanoyl-ACP + NADP+  (cytosol)
   Genes: 469608.3.peg.1264 or 469608.3.peg.1916 or (469608.3.peg.2161 and 469608.3.peg.4630) or 469608.3.peg.2236 or 469608.3.peg.2656 or 469608.3.peg.4640 or 469608.3.peg.596 or 469608.3.peg.668

3. 4-methyl-3-hydroxy-pentanoyl-ACP hydro-lyase
   4-methyl-3-hydroxy-pentanoyl-ACP → 4-methyl-trans-pent-2-enoyl-ACP + H2O  (cytosol)
   Genes: 469608.3.peg.4272

4. 4-methyl-trans-pent-2-enoyl-ACPNAD+ oxidoreductase (A-specific)
   4-methyl-trans-pent-2-enoyl-ACP + H+ + NADH → 4-methyl-pentanoyl-ACP + NAD+  (cytosol)
   Genes: 469608.3.peg.4792

5. 4-methyl-pentanoyl-ACPmalonyl-[acyl-carrier-protein] C-acyltransferase (decarboxylating)
   4-methyl-pentanoyl-ACP + H+ + Malonyl-[acyl-carrier protein] → 6-methyl-3-oxo-heptanoyl-ACP + acyl carrier protein + CO2  (cytosol)
   Genes: 469608.3.peg.1107 and 469608.3.peg.2234 and 469608.3.peg.2238

6. 6-methyl-3-oxo-heptanoyl-ACPNADP+ oxidoreductase
   6-methyl-3-oxo-heptanoyl-ACP + H+ + NADPH ⇌ 6-methyl-3-hydroxy-heptanoyl-ACP + NADP+  (cytosol)
   Genes: 469608.3.peg.1264 or 469608.3.peg.1916 or (469608.3.peg.2161 and 469608.3.peg.4630) or 469608.3.peg.2236 or 469608.3.peg.2656 or 469608.3.peg.4640 or 469608.3.peg.596 or 469608.3.peg.668

7. 6-methyl-3-hydroxy-heptanoyl-ACP hydro-lyase
   6-methyl-3-hydroxy-heptanoyl-ACP → 6-methyl-trans-hept-2-enoyl-ACP + H2O  (cytosol)
   Genes: 469608.3.peg.4272

8. 6-methyl-trans-hept-2-enoyl-ACPNAD+ oxidoreductase (A-specific)
   6-methyl-trans-hept-2-enoyl-ACP + H+ + NADH → 6-methyl-heptanoyl-ACP + NAD+  (cytosol)
   Genes: 469608.3.peg.4792

9. 6-methyl-heptanoyl-ACPmalonyl-[acyl-carrier-protein] C-acyltransferase (decarboxylating)
   6-methyl-heptanoyl-ACP + H+ + Malonyl-[acyl-carrier protein] → 8-methyl-3-oxo-nonanoyl-ACP + acyl carrier protein + CO2  (cytosol)
   Genes: 469608.3.peg.1107 and 469608.3.peg.2234 and 469608.3.peg.2238

10. 8-methyl-3-oxo-nonanoyl-ACPNADP+ oxidoreductase
   8-methyl-3-oxo-nonanoyl-ACP + H+ + NADPH ⇌ 8-methyl-3-hydroxy-nonanoyl-ACP + NADP+  (cytosol)
   Genes: 469608.3.peg.1264 or 469608.3.peg.1916 or (469608.3.peg.2161 and 469608.3.peg.4630) or 469608.3.peg.2236 or 469608.3.peg.2656 or 469608.3.peg.4640 or 469608.3.peg.596 or 469608.3.peg.668

11. 8-methyl-3-hydroxy-nonanoyl-ACP hydro-lyase
   8-methyl-3-hydroxy-nonanoyl-ACP → 8-methyl-trans-non-2-enoyl-ACP + H2O  (cytosol)
   Genes: 469608.3.peg.4272

12. 8-methyl-trans-non-2-enoyl-ACPNAD+ oxidoreductase (A-specific)
   8-methyl-trans-non-2-enoyl-ACP + H+ + NADH → 8-methyl-nonanoyl-ACP + NAD+  (cytosol)
   Genes: 469608.3.peg.4792

13. 8-methyl-nonanoyl-ACPmalonyl-[acyl-carrier-protein] C-acyltransferase (decarboxylating)
   8-methyl-nonanoyl-ACP + H+ + Malonyl-[acyl-carrier protein] → 10-methyl-3-oxo-undecanoyl-ACP + acyl carrier protein + CO2  (cytosol)
   Genes: 469608.3.peg.1107 and 469608.3.peg.2234 and 469608.3.peg.2238

14. 10-methyl-3-oxo-undecanoyl-ACPNADP+ oxidoreductase
   10-methyl-3-oxo-undecanoyl-ACP + H+ + NADPH ⇌ 10-methyl-3-hydroxy-undecanoyl-ACP + NADP+  (cytosol)
   Genes: 469608.3.peg.1264 or 469608.3.peg.1916 or (469608.3.peg.2161 and 469608.3.peg.4630) or 469608.3.peg.2236 or 469608.3.peg.2656 or 469608.3.peg.4640 or 469608.3.peg.596 or 469608.3.peg.668

15. 10-methyl-3-hydroxy-undecanoyl-ACP hydro-lyase
   10-methyl-3-hydroxy-undecanoyl-ACP → 10-methyl-trans-undec-2-enoyl-ACP + H2O  (cytosol)
   Genes: 469608.3.peg.4272

16. 10-methyl-trans-undec-2-enoyl-ACPNAD+ oxidoreductase (A-specific)
   10-methyl-trans-undec-2-enoyl-ACP + H+ + NADH → 10-methyl-undecanoyl-ACP + NAD+  (cytosol)
   Genes: 469608.3.peg.4792

17. 10-methyl-undecanoyl-ACPmalonyl-[acyl-carrier-protein] C-acyltransferase (decarboxylating)
   10-methyl-undecanoyl-ACP + H+ + Malonyl-[acyl-carrier protein] → 12-methyl-3-oxo-tridecanoyl-ACP + acyl carrier protein + CO2  (cytosol)
   Genes: 469608.3.peg.1107 and 469608.3.peg.2234 and 469608.3.peg.2238

18. 12-methyl-3-oxo-tridecanoyl-ACPNADP+ oxidoreductase
   12-methyl-3-oxo-tridecanoyl-ACP + H+ + NADPH ⇌ 12-methyl-3-hydroxy-tridecanoyl-ACP + NADP+  (cytosol)
   Genes: 469608.3.peg.1264 or 469608.3.peg.1916 or (469608.3.peg.2161 and 469608.3.peg.4630) or 469608.3.peg.2236 or 469608.3.peg.2656 or 469608.3.peg.4640 or 469608.3.peg.596 or 469608.3.peg.668

19. 12-methyl-3-hydroxy-tridecanoyl-ACP hydro-lyase
   12-methyl-3-hydroxy-tridecanoyl-ACP → 12-methyl-trans-tridec-2-enoyl-ACP + H2O  (cytosol)
   Genes: 469608.3.peg.4272

20. 12-methyl-trans-tridec-2-enoyl-ACPNAD+ oxidoreductase (A-specific)
   12-methyl-trans-tridec-2-enoyl-ACP + H+ + NADH → 12-methyl-tridecanoyl-ACP + NAD+  (cytosol)
   Genes: 469608.3.peg.4792

21. 12-methyl-tridecanoyl-ACPmalonyl-[acyl-carrier-protein] C-acyltransferase (decarboxylating)
   12-methyl-tridecanoyl-ACP + H+ + Malonyl-[acyl-carrier protein] → 14-methyl-3-oxo-pentadecanoyl-ACP + acyl carrier protein + CO2  (cytosol)
   Genes: 469608.3.peg.1107 and 469608.3.peg.2234 and 469608.3.peg.2238

22. 14-methyl-3-oxo-pentadecanoyl-ACPNADP+ oxidoreductase
   14-methyl-3-oxo-pentadecanoyl-ACP + H+ + NADPH ⇌ 14-methyl-3-hydroxy-pentadecanoyl-ACP + NADP+  (cytosol)
   Genes: 469608.3.peg.1264 or 469608.3.peg.1916 or (469608.3.peg.2161 and 469608.3.peg.4630) or 469608.3.peg.2236 or 469608.3.peg.2656 or 469608.3.peg.4640 or 469608.3.peg.596 or 469608.3.peg.668

23. 14-methyl-3-hydroxy-pentadecanoyl-ACP hydro-lyase
   14-methyl-3-hydroxy-pentadecanoyl-ACP → 14-methyl-trans-pentadec-2-enoyl-ACP + H2O  (cytosol)
   Genes: 469608.3.peg.4272

24. 14-methyl-trans-pentadec-2-enoyl-ACPNAD+ oxidoreductase (A-specific)
   14-methyl-trans-pentadec-2-enoyl-ACP + H+ + NADH → 14-methyl-pentadecanoyl-ACP + NAD+  (cytosol)
   Genes: 469608.3.peg.4792

25. acyl-[acyl-carrier-protein] synthetase  (n-C12:0), EC 6.2.1.
   acyl carrier protein + ATP + laurate → AMP + Dodecanoyl-ACP (n-C12:0ACP) + Diphosphate  (cytosol)

26. 3-oxoacyl-[acyl-carrier-protein] synthase (n-C14:0), EC 2.3.1.86
   Dodecanoyl-ACP (n-C12:0ACP) + H+ + Malonyl-[acyl-carrier protein] → 3-Oxotetradecanoyl-[acyl-carrier protein] + acyl carrier protein + CO2  (cytosol)
   Genes: (469608.3.peg.1107 and 469608.3.peg.2234 and 469608.3.peg.2238) or 469608.3.peg.938

27. 3-oxoacyl-[acyl-carrier-protein] reductase (n-C14:0), EC 1.1.1.100, 2.3.1.-, 2.3.1.85
   3-Oxotetradecanoyl-[acyl-carrier protein] + H+ + NADPH ⇌ (R)-3-Hydroxytetradecanoyl-[acyl-carrier protein] + NADP+  (cytosol)
   Genes: 469608.3.peg.1264 or 469608.3.peg.1916 or (469608.3.peg.2161 and 469608.3.peg.4630) or 469608.3.peg.2236 or 469608.3.peg.2656 or 469608.3.peg.4640 or 469608.3.peg.596 or 469608.3.peg.668

28. 3-hydroxyacyl-[acyl-carrier-protein] dehydratase (n-C14:0), EC 2.3.1.-, 2.3.1.85, 2.3.1.86
   (R)-3-Hydroxytetradecanoyl-[acyl-carrier protein] → H2O + trans-Tetradec-2-enoyl-[acyl-carrier protein]  (cytosol)
   Genes: 469608.3.peg.2070 or 469608.3.peg.4272

29. enoyl-[acyl-carrier-protein] reductase (NADH) (n-C14:0), EC 2.3.1.-
   H+ + NADH + trans-Tetradec-2-enoyl-[acyl-carrier protein] → Myristoyl-ACP (n-C14:0ACP) + NAD+  (cytosol)
   Genes: 469608.3.peg.4792

30. 3-oxoacyl-[acyl-carrier-protein] synthase (n-C16:0), EC 2.3.1.86
   H+ + Malonyl-[acyl-carrier protein] + Myristoyl-ACP (n-C14:0ACP) → 3-Oxohexadecanoyl-[acyl-carrier protein] + acyl carrier protein + CO2  (cytosol)
   Genes: (469608.3.peg.1107 and 469608.3.peg.2234 and 469608.3.peg.2238) or 469608.3.peg.938

31. 3-oxoacyl-[acyl-carrier-protein] reductase (n-C16:0), EC 1.1.1.100, 2.3.1.-, 2.3.1.85
   3-Oxohexadecanoyl-[acyl-carrier protein] + H+ + NADPH ⇌ R-3-hydroxypalmitoyl-[acyl-carrier protein] + NADP+  (cytosol)
   Genes: 469608.3.peg.1264 or 469608.3.peg.1916 or (469608.3.peg.2161 and 469608.3.peg.4630) or 469608.3.peg.2236 or 469608.3.peg.2656 or 469608.3.peg.4640 or 469608.3.peg.596 or 469608.3.peg.668

32. 3-hydroxyacyl-[acyl-carrier-protein] dehydratase (n-C16:0), EC 2.3.1.-, 2.3.1.85, 2.3.1.86
   R-3-hydroxypalmitoyl-[acyl-carrier protein] → H2O + trans-Hexadec-2-enoyl-[acyl-carrier protein]  (cytosol)
   Genes: 469608.3.peg.2070 or 469608.3.peg.4272

33. enoyl-[acyl-carrier-protein] reductase (NADH) (n-C16:0), EC 1.3.1.9
   H+ + NADH + trans-Hexadec-2-enoyl-[acyl-carrier protein] → NAD+ + Palmitoyl-ACP (n-C16:0ACP)  (cytosol)
   Genes: 469608.3.peg.4792

34. 3-oxoacyl-[acyl-carrier-protein] synthase (n-C18:0), EC 2.3.1.41
   H+ + Malonyl-[acyl-carrier protein] + Palmitoyl-ACP (n-C16:0ACP) → 3-Oxooctadecanoyl-[acyl-carrier protein] + acyl carrier protein + CO2  (cytosol)
   Genes: 469608.3.peg.1107 and 469608.3.peg.2234 and 469608.3.peg.2238

35. 3-oxoacyl-[acyl-carrier-protein] reductase (n-C18:0), EC 1.1.1.100
   3-Oxooctadecanoyl-[acyl-carrier protein] + H+ + NADPH ⇌ (R)-3-Hydroxyoctadecanoyl-[acyl-carrier protein] + NADP+  (cytosol)
   Genes: 469608.3.peg.1264 or 469608.3.peg.1916 or (469608.3.peg.2161 and 469608.3.peg.4630) or 469608.3.peg.2236 or 469608.3.peg.2656 or 469608.3.peg.4640 or 469608.3.peg.596 or 469608.3.peg.668

36. 3-hydroxyacyl-[acyl-carrier-protein] dehydratase (n-C18:0), EC 2.3.1.-, 4.2.1.-, 4.2.1.61
   (R)-3-Hydroxyoctadecanoyl-[acyl-carrier protein] → H2O + trans-octadec-2-enoyl-[acyl-carrier protein]  (cytosol)
   Genes: 469608.3.peg.4272

37. enoyl-[acyl-carrier-protein] reductase (NADH) (n-C18:0), EC 1.3.1.9
   H+ + NADH + trans-octadec-2-enoyl-[acyl-carrier protein] → NAD+ + Octadecanoyl-ACP (n-C18:0ACP)  (cytosol)
   Genes: 469608.3.peg.4792

38. 3-hydroxy-palmetoyl-ACP synthesis
   2 H+ + Malonyl-[acyl-carrier protein] + Myristoyl-ACP (n-C14:0ACP) + NADPH → R-3-hydroxypalmitoyl-[acyl-carrier protein] + acyl carrier protein + CO2 + NADP+  (cytosol)

39. 3-methylbutanoyl-ACPmalonyl-[acyl-carrier-protein] C-acyltransferase (decarboxylating)
   3-methylbutanoyl-ACP,isovaleryl-ACP + H+ + Malonyl-[acyl-carrier protein] → 5-methyl-3-oxo-hexanoyl-ACP + acyl carrier protein + CO2  (cytosol)
   Genes: 469608.3.peg.1107 and 469608.3.peg.2234 and 469608.3.peg.2238

40. 5-methyl-3-oxo-hexanoyl-ACPNADP+ oxidoreductase
   5-methyl-3-oxo-hexanoyl-ACP + H+ + NADPH ⇌ 5-methyl-3-hydroxy-hexanoyl-ACP + NADP+  (cytosol)
   Genes: 469608.3.peg.1264 or 469608.3.peg.1916 or (469608.3.peg.2161 and 469608.3.peg.4630) or 469608.3.peg.2236 or 469608.3.peg.2656 or 469608.3.peg.4640 or 469608.3.peg.596 or 469608.3.peg.668

41. 5-methyl-3-hydroxy-hexanoyl-ACP hydro-lyase
   5-methyl-3-hydroxy-hexanoyl-ACP → 5-methyl-trans-hex-2-enoyl-ACP + H2O  (cytosol)
   Genes: 469608.3.peg.4272

42. 5-methyl-trans-hex-2-enoyl-ACPNAD+ oxidoreductase (A-specific)
   5-methyl-trans-hex-2-enoyl-ACP + H+ + NADH → 5-methyl-hexanoyl-ACP + NAD+  (cytosol)
   Genes: 469608.3.peg.4792

43. 5-methyl-hexanoyl-ACPmalonyl-[acyl-carrier-protein] C-acyltransferase (decarboxylating)
   5-methyl-hexanoyl-ACP + H+ + Malonyl-[acyl-carrier protein] → 7-methyl-3-oxo-octanoyl-ACP + acyl carrier protein + CO2  (cytosol)
   Genes: 469608.3.peg.1107 and 469608.3.peg.2234 and 469608.3.peg.2238

44. 7-methyl-3-oxo-octanoyl-ACPNADP+ oxidoreductase
   7-methyl-3-oxo-octanoyl-ACP + H+ + NADPH ⇌ 7-methyl-3-hydroxy-octanoyl-ACP + NADP+  (cytosol)
   Genes: 469608.3.peg.1264 or 469608.3.peg.1916 or (469608.3.peg.2161 and 469608.3.peg.4630) or 469608.3.peg.2236 or 469608.3.peg.2656 or 469608.3.peg.4640 or 469608.3.peg.596 or 469608.3.peg.668

45. 7-methyl-3-hydroxy-octanoyl-ACP hydro-lyase
   7-methyl-3-hydroxy-octanoyl-ACP → 7-methyl-trans-oct-2-enoyl-ACP + H2O  (cytosol)
   Genes: 469608.3.peg.4272

46. 7-methyl-trans-oct-2-enoyl-ACPNAD+ oxidoreductase (A-specific)
   7-methyl-trans-oct-2-enoyl-ACP + H+ + NADH → 7-methyl-octanoyl-ACP + NAD+  (cytosol)
   Genes: 469608.3.peg.4792

47. 7-methyl-octanoyl-ACPmalonyl-[acyl-carrier-protein] C-acyltransferase (decarboxylating)
   7-methyl-octanoyl-ACP + H+ + Malonyl-[acyl-carrier protein] → 9-methyl-3-oxo-decanoyl-ACP + acyl carrier protein + CO2  (cytosol)
   Genes: 469608.3.peg.1107 and 469608.3.peg.2234 and 469608.3.peg.2238

48. 9-methyl-3-oxo-decanoyl-ACPNADP+ oxidoreductase
   9-methyl-3-oxo-decanoyl-ACP + H+ + NADPH ⇌ 9-methyl-3-hydroxy-decanoyl-ACP + NADP+  (cytosol)
   Genes: 469608.3.peg.1264 or 469608.3.peg.1916 or (469608.3.peg.2161 and 469608.3.peg.4630) or 469608.3.peg.2236 or 469608.3.peg.2656 or 469608.3.peg.4640 or 469608.3.peg.596 or 469608.3.peg.668

49. 9-methyl-3-hydroxy-decanoyl-ACP hydro-lyase
   9-methyl-3-hydroxy-decanoyl-ACP → 9-methyl-trans-dec-2-enoyl-ACP + H2O  (cytosol)
   Genes: 469608.3.peg.4272

50. 9-methyl-trans-dec-2-enoyl-ACPNAD+ oxidoreductase (A-specific)
   9-methyl-trans-dec-2-enoyl-ACP + H+ + NADH → 9-methyl-decanoyl-ACP + NAD+  (cytosol)
   Genes: 469608.3.peg.4792

51. 9-methyl-decanoyl-ACPmalonyl-[acyl-carrier-protein] C-acyltransferase (decarboxylating)
   9-methyl-decanoyl-ACP + H+ + Malonyl-[acyl-carrier protein] → 11-methyl-3-oxo-dodecanoyl-ACP + acyl carrier protein + CO2  (cytosol)
   Genes: 469608.3.peg.1107 and 469608.3.peg.2234 and 469608.3.peg.2238

52. 11-methyl-3-oxo-dodecanoyl-ACPNADP+ oxidoreductase
   11-methyl-3-oxo-dodecanoyl-ACP + H+ + NADPH ⇌ 11-methyl-3-hydroxy-dodecanoyl-ACP + NADP+  (cytosol)
   Genes: 469608.3.peg.1264 or 469608.3.peg.1916 or (469608.3.peg.2161 and 469608.3.peg.4630) or 469608.3.peg.2236 or 469608.3.peg.2656 or 469608.3.peg.4640 or 469608.3.peg.596 or 469608.3.peg.668

53. 11-methyl-3-hydroxy-dodecanoyl-ACP hydro-lyase
   11-methyl-3-hydroxy-dodecanoyl-ACP → 11-methyl-trans-dodec-2-enoyl-ACP + H2O  (cytosol)
   Genes: 469608.3.peg.4272

54. 11-methyl-trans-dodec-2-enoyl-ACPNAD+ oxidoreductase (A-specific)
   11-methyl-trans-dodec-2-enoyl-ACP + H+ + NADH → 11-methyl-dodecanoyl-ACP + NAD+  (cytosol)
   Genes: 469608.3.peg.4792

55. 11-methyl-dodecanoyl-ACPmalonyl-[acyl-carrier-protein] C-acyltransferase (decarboxylating)
   11-methyl-dodecanoyl-ACP + H+ + Malonyl-[acyl-carrier protein] → 13-methyl-3-oxo-tetra-decanoyl-ACP + acyl carrier protein + CO2  (cytosol)
   Genes: 469608.3.peg.1107 and 469608.3.peg.2234 and 469608.3.peg.2238

56. 13-methyl-3-oxo-tetra-decanoyl-ACPNADP+ oxidoreductase
   13-methyl-3-oxo-tetra-decanoyl-ACP + H+ + NADPH ⇌ 13-methyl-3-hydroxy-tetra-decanoyl-ACP + NADP+  (cytosol)
   Genes: 469608.3.peg.1264 or 469608.3.peg.1916 or (469608.3.peg.2161 and 469608.3.peg.4630) or 469608.3.peg.2236 or 469608.3.peg.2656 or 469608.3.peg.4640 or 469608.3.peg.596 or 469608.3.peg.668

57. 13-methyl-3-hydroxy-tetra-decanoyl-ACP hydro-lyase
   13-methyl-3-hydroxy-tetra-decanoyl-ACP → 13-methyl-trans-tetra-dec-2-enoyl-ACP + H2O  (cytosol)
   Genes: 469608.3.peg.4272

58. 13-methyl-trans-tetra-dec-2-enoyl-ACPNAD+ oxidoreductase (A-specific)
   13-methyl-trans-tetra-dec-2-enoyl-ACP + H+ + NADH → 13-methyl-tetra-decanoyl-ACP + NAD+  (cytosol)
   Genes: 469608.3.peg.4792

59. 13-methyl-tetra-decanoyl-ACPmalonyl-[acyl-carrier-protein] C-acyltransferase (decarboxylating)
   13-methyl-tetra-decanoyl-ACP + H+ + Malonyl-[acyl-carrier protein] → 15-methyl-3-oxo-hexa-decanoyl-ACP + acyl carrier protein + CO2  (cytosol)
   Genes: 469608.3.peg.1107 and 469608.3.peg.2234 and 469608.3.peg.2238

60. 15-methyl-3-oxo-hexa-decanoyl-ACPNADP+ oxidoreductase
   15-methyl-3-oxo-hexa-decanoyl-ACP + H+ + NADPH ⇌ 15-methyl-3-hydroxy-hexa-decanoyl-ACP + NADP+  (cytosol)
   Genes: 469608.3.peg.1264 or 469608.3.peg.1916 or (469608.3.peg.2161 and 469608.3.peg.4630) or 469608.3.peg.2236 or 469608.3.peg.2656 or 469608.3.peg.4640 or 469608.3.peg.596 or 469608.3.peg.668

61. 15-methyl-3-hydroxy-hexa-decanoyl-ACP hydro-lyase
   15-methyl-3-hydroxy-hexa-decanoyl-ACP → 15-methyl-trans-hexa-dec-2-enoyl-ACP + H2O  (cytosol)
   Genes: 469608.3.peg.4272

62. 15-methyl-trans-hexa-dec-2-enoyl-ACPNAD+ oxidoreductase (A-specific)
   15-methyl-trans-hexa-dec-2-enoyl-ACP + H+ + NADH → 15-methyl-hexa-decanoyl-ACP + NAD+  (cytosol)
   Genes: 469608.3.peg.4792

63. 4-methyl-3-oxo-hexanoyl-ACPmalonyl-[acyl-carrier-protein] C-acyltransferase (decarboxylating)
   2-methylbutanoyl-ACP,2-methylbutyryl-ACP + H+ + Malonyl-[acyl-carrier protein] → 4-methyl-3-oxo-hexanoyl-ACP + acyl carrier protein + CO2  (cytosol)
   Genes: 469608.3.peg.1107 and 469608.3.peg.2234 and 469608.3.peg.2238

64. 4-methyl-3-oxo-hexanoyl-ACPNADP+ oxidoreductase
   4-methyl-3-oxo-hexanoyl-ACP + H+ + NADPH ⇌ 4-methyl-3-hydroxy-hexanoyl-ACP + NADP+  (cytosol)
   Genes: 469608.3.peg.1264 or 469608.3.peg.1916 or (469608.3.peg.2161 and 469608.3.peg.4630) or 469608.3.peg.2236 or 469608.3.peg.2656 or 469608.3.peg.4640 or 469608.3.peg.596 or 469608.3.peg.668

65. 4-methyl-3-hydroxy-hexanoyl-ACP hydro-lyase
   4-methyl-3-hydroxy-hexanoyl-ACP → 4-methyl-trans-hex-2-enoyl-ACP + H2O  (cytosol)
   Genes: 469608.3.peg.4272

66. 4-methyl-trans-hex-2-enoyl-ACPNAD+ oxidoreductase (A-specific)
   4-methyl-trans-hex-2-enoyl-ACP + H+ + NADH → 4-methyl-hexanoyl-ACP + NAD+  (cytosol)
   Genes: 469608.3.peg.4792

67. 4-methyl-hexanoyl-ACPmalonyl-[acyl-carrier-protein] C-acyltransferase (decarboxylating)
   4-methyl-hexanoyl-ACP + H+ + Malonyl-[acyl-carrier protein] → 6-methyl-3-oxo-octanoyl-ACP + acyl carrier protein + CO2  (cytosol)
   Genes: 469608.3.peg.1107 and 469608.3.peg.2234 and 469608.3.peg.2238

68. 6-methyl-3-oxo-octanoyl-ACPNADP+ oxidoreductase
   6-methyl-3-oxo-octanoyl-ACP + H+ + NADPH ⇌ 6-methyl-3-hydroxy-octanoyl-ACP + NADP+  (cytosol)
   Genes: 469608.3.peg.1264 or 469608.3.peg.1916 or (469608.3.peg.2161 and 469608.3.peg.4630) or 469608.3.peg.2236 or 469608.3.peg.2656 or 469608.3.peg.4640 or 469608.3.peg.596 or 469608.3.peg.668

69. 6-methyl-3-hydroxy-octanoyl-ACP hydro-lyase
   6-methyl-3-hydroxy-octanoyl-ACP → 6-methyl-trans-oct-2-enoyl-ACP + H2O  (cytosol)
   Genes: 469608.3.peg.4272

70. 6-methyl-trans-oct-2-enoyl-ACPNAD+ oxidoreductase (A-specific)
   6-methyl-trans-oct-2-enoyl-ACP + H+ + NADH → 6-methyl-octanoyl-ACP + NAD+  (cytosol)
   Genes: 469608.3.peg.4792

71. 6-methyl-octanoyl-ACPmalonyl-[acyl-carrier-protein] C-acyltransferase (decarboxylating)
   6-methyl-octanoyl-ACP + H+ + Malonyl-[acyl-carrier protein] → 8-methyl-3-oxo-decanoyl-ACP + acyl carrier protein + CO2  (cytosol)
   Genes: 469608.3.peg.1107 and 469608.3.peg.2234 and 469608.3.peg.2238

72. 8-methyl-3-oxo-decanoyl-ACPNADP+ oxidoreductase
   8-methyl-3-oxo-decanoyl-ACP + H+ + NADPH ⇌ 8-methyl-3-hydroxy-decanoyl-ACP + NADP+  (cytosol)
   Genes: 469608.3.peg.1264 or 469608.3.peg.1916 or (469608.3.peg.2161 and 469608.3.peg.4630) or 469608.3.peg.2236 or 469608.3.peg.2656 or 469608.3.peg.4640 or 469608.3.peg.596 or 469608.3.peg.668

73. 8-methyl-3-hydroxy-decanoyl-ACP hydro-lyase
   8-methyl-3-hydroxy-decanoyl-ACP → 8-methyl-trans-dec-2-enoyl-ACP + H2O  (cytosol)
   Genes: 469608.3.peg.4272

74. 8-methyl-trans-dec-2-enoyl-ACPNAD+ oxidoreductase (A-specific)
   8-methyl-trans-dec-2-enoyl-ACP + H+ + NADH → 8-methyl-decanoyl-ACP + NAD+  (cytosol)
   Genes: 469608.3.peg.4792

75. 8-methyl-decanoyl-ACPmalonyl-[acyl-carrier-protein] C-acyltransferase (decarboxylating)
   8-methyl-decanoyl-ACP + H+ + Malonyl-[acyl-carrier protein] → 10-methyl-3-oxo-dodecanoyl-ACP + acyl carrier protein + CO2  (cytosol)
   Genes: 469608.3.peg.1107 and 469608.3.peg.2234 and 469608.3.peg.2238

76. 10-methyl-3-oxo-dodecanoyl-ACPNADP+ oxidoreductase
   10-methyl-3-oxo-dodecanoyl-ACP + H+ + NADPH ⇌ 10-methyl-3-hydroxy-dodecanoyl-ACP + NADP+  (cytosol)
   Genes: 469608.3.peg.1264 or 469608.3.peg.1916 or (469608.3.peg.2161 and 469608.3.peg.4630) or 469608.3.peg.2236 or 469608.3.peg.2656 or 469608.3.peg.4640 or 469608.3.peg.596 or 469608.3.peg.668

77. 10-methyl-3-hydroxy-dodecanoyl-ACP hydro-lyase
   10-methyl-3-hydroxy-dodecanoyl-ACP → 10-methyl-trans-dodec-2-enoyl-ACP + H2O  (cytosol)
   Genes: 469608.3.peg.4272

78. 10-methyl-trans-dodec-2-enoyl-ACPNAD+ oxidoreductase (A-specific)
   10-methyl-trans-dodec-2-enoyl-ACP + H+ + NADH → 10-methyl-dodecanoyl-ACP + NAD+  (cytosol)
   Genes: 469608.3.peg.4792

79. 10-methyl-dodecanoyl-ACPmalonyl-[acyl-carrier-protein] C-acyltransferase (decarboxylating)
   10-methyl-dodecanoyl-ACP + H+ + Malonyl-[acyl-carrier protein] → 12-methyl-3-oxo-tetra-decanoyl-ACP + acyl carrier protein + CO2  (cytosol)
   Genes: 469608.3.peg.1107 and 469608.3.peg.2234 and 469608.3.peg.2238

80. 12-methyl-3-oxo-tetra-decanoyl-ACPNADP+ oxidoreductase
   12-methyl-3-oxo-tetra-decanoyl-ACP + H+ + NADPH ⇌ 12-methyl-3-hydroxy-tetra-decanoyl-ACP + NADP+  (cytosol)
   Genes: 469608.3.peg.1264 or 469608.3.peg.1916 or (469608.3.peg.2161 and 469608.3.peg.4630) or 469608.3.peg.2236 or 469608.3.peg.2656 or 469608.3.peg.4640 or 469608.3.peg.596 or 469608.3.peg.668

81. 12-methyl-3-hydroxy-tetra-decanoyl-ACP hydro-lyase
   12-methyl-3-hydroxy-tetra-decanoyl-ACP → 12-methyl-trans-tetra-dec-2-enoyl-ACP + H2O  (cytosol)
   Genes: 469608.3.peg.4272

82. 12-methyl-trans-tetra-dec-2-enoyl-ACPNAD+ oxidoreductase (A-specific)
   12-methyl-trans-tetra-dec-2-enoyl-ACP + H+ + NADH → 12-methyl-tetra-decanoyl-ACP + NAD+  (cytosol)
   Genes: 469608.3.peg.4792

83. 12-methyl-tetra-decanoyl-ACPmalonyl-[acyl-carrier-protein] C-acyltransferase (decarboxylating)
   12-methyl-tetra-decanoyl-ACP + H+ + Malonyl-[acyl-carrier protein] → 14-methyl-3-oxo-hexa-decanoyl-ACP + acyl carrier protein + CO2  (cytosol)
   Genes: 469608.3.peg.1107 and 469608.3.peg.2234 and 469608.3.peg.2238

84. 14-methyl-3-oxo-hexa-decanoyl-ACPNADP+ oxidoreductase
   14-methyl-3-oxo-hexa-decanoyl-ACP + H+ + NADPH ⇌ 14-methyl-3-hydroxy-hexa-decanoyl-ACP + NADP+  (cytosol)
   Genes: 469608.3.peg.1264 or 469608.3.peg.1916 or (469608.3.peg.2161 and 469608.3.peg.4630) or 469608.3.peg.2236 or 469608.3.peg.2656 or 469608.3.peg.4640 or 469608.3.peg.596 or 469608.3.peg.668

85. 14-methyl-3-hydroxy-hexa-decanoyl-ACP hydro-lyase
   14-methyl-3-hydroxy-hexa-decanoyl-ACP → 14-methyl-trans-hexa-dec-2-enoyl-ACP + H2O  (cytosol)
   Genes: 469608.3.peg.4272

86. 14-methyl-trans-hexa-dec-2-enoyl-ACPNAD+ oxidoreductase (A-specific)
   14-methyl-trans-hexa-dec-2-enoyl-ACP + H+ + NADH → 14-methyl-hexa-decanoyl-ACP + NAD+  (cytosol)
   Genes: 469608.3.peg.4792

87. 3-hydroxyacyl-CoA dehydratase (3-hydroxyisobutyryl-CoA), EC 4.2.1.17
   2-Methylprop-2-enoyl-CoA + H2O → (S)-3-Hydroxyisobutyryl-CoA  (cytosol)
   Genes: 469608.3.peg.4953 or 469608.3.peg.928

88. 2-Methylprop-2-enoyl-CoA (2-Methylbut-2-enoyl-CoA)
   2-methylcrotonoyl-CoA(4-) + H2O ⇌ (2S,3S)-3-hydroxy-2-methylbutanoyl-CoA(4-)  (cytosol)
   Genes: 469608.3.peg.4953 or 469608.3.peg.928

89. 3-hydroxyacyl-CoA dehydrogenase (2-Methylacetoacetyl-CoA), EC 1.1.1.178, 1.1.1.35
   (2S,3S)-3-hydroxy-2-methylbutanoyl-CoA(4-) + NAD+ ⇌ 2-methylacetoacetyl-CoA(4-) + H+ + NADH  (cytosol)
   Genes: 469608.3.peg.4953 or 469608.3.peg.637 or 469608.3.peg.928

90. fatty-acid--CoA ligase (tetradecanoate)
   ATP + CoA + tetradecanoate (n-C14:0) ⇌ AMP + Diphosphate + Tetradecanoyl-CoA (n-C14:0CoA)  (cytosol)
   Genes: 469608.3.peg.352

91. fatty-acid--CoA ligase (hexadecanoate), EC 6.2.1.3
   ATP + CoA + Hexadecanoate (n-C16:0) ⇌ AMP + Palmitoyl-CoA (n-C16:0CoA) + Diphosphate  (cytosol)
   Genes: 469608.3.peg.352

92. Fatty-Acid- Coenzyme A Ligase (Hexadecenoate)
   ATP + CoA + Hexadecenoate (n-C16:1) ⇌ AMP + Hexadecenoyl-CoA (n-C16:1CoA) + Diphosphate  (cytosol)
   Genes: 469608.3.peg.352

93. fatty-acid--CoA ligase (octadecanoate), EC 6.2.1.3
   ATP + CoA + octadecanoate (n-C18:0) ⇌ AMP + Diphosphate + Stearoyl-CoA (n-C18:0CoA)  (cytosol)
   Genes: 469608.3.peg.352

94. fatty-acid--CoA ligase (octadecenoate)
   ATP + CoA + octadecenoate (n-C18:1) ⇌ AMP + Octadecenoyl-CoA (n-C18:1CoA) + Diphosphate  (cytosol)
   Genes: 469608.3.peg.352

95. fatty-acid--CoA ligase (ANTEISO15)
   ATP + CoA + Fatty acid (Anteiso-C15:0) ⇌ fa4coa,Anteiso-C15:0 CoA Anteisopentadecanoyl-CoA + AMP + Diphosphate  (cytosol)
   Genes: 469608.3.peg.352

96. fatty-acid--CoA ligase (ANTEISO17)
   ATP + CoA + Fatty acid (Anteiso-C17:0) ⇌ fa12coa,Anteiso-C17:0 CoA Anteisoheptadecanoyl-CoA + AMP + Diphosphate  (cytosol)
   Genes: 469608.3.peg.352

97. fatty-acid--CoA ligase (ISO14)
   ATP + CoA + Fatty acid (Iso-C14:0) ⇌ AMP + fa1coa,Iso-C14:0 CoA Isotetradecanoyl-CoA + Diphosphate  (cytosol)
   Genes: 469608.3.peg.352

98. fatty-acid--CoA ligase (ISO15)
   ATP + CoA + Fatty acid (Iso-C15:0) ⇌ AMP + fa3coa,Iso-C15:0 CoA Isopentadecanoyl-CoA + Diphosphate  (cytosol)
   Genes: 469608.3.peg.352

99. fatty-acid--CoA ligase (ISO16)
   ATP + CoA + Fatty acid (iso-C16:0) ⇌ AMP + fa6coa,Iso-C16:0 CoA Isohexadecanoyl-CoA + Diphosphate  (cytosol)
   Genes: 469608.3.peg.352

100. fatty-acid--CoA ligase (ISO17)
   ATP + CoA + Fatty acid (Iso-C17:0) ⇌ AMP + fa11coa, Iso-C17:0 CoA Isoheptadecanoyl-CoA + Diphosphate  (cytosol)
   Genes: 469608.3.peg.352

101. 3-hydroxyacyl-CoA dehydrogenase (acetoacetyl-CoA), EC 1.1.1.35
   Acetoacetyl-CoA + H+ + NADH ⇌ (S)-3-hydroxybutanoyl-CoA(4-) + NAD+  (cytosol)
   Genes: 469608.3.peg.4953 or 469608.3.peg.637 or 469608.3.peg.928

102. 3-hydroxyacyl-CoA dehydratase (3-hydroxybutanoyl-CoA), EC 4.2.1.150, 4.2.1.17, 4.2.1.55
   (S)-3-hydroxybutanoyl-CoA(4-) ⇌ crotonoyl-CoA(4-) + H2O  (cytosol)
   Genes: 469608.3.peg.4953 or 469608.3.peg.928

103. 3-hydroxyacyl-CoA dehydrogenase (3-oxohexanoyl-CoA), EC 1.1.1.211, 1.1.1.35
   3-Oxohexanoyl-CoA + H+ + NADH ⇌ (S)-3-Hydroxyhexanoyl-CoA + NAD+  (cytosol)
   Genes: 469608.3.peg.4953 or 469608.3.peg.637 or 469608.3.peg.928

104. 3-hydroxyacyl-CoA dehydratase (3-hydroxyhexanoyl-CoA), EC 4.2.1.17, 4.2.1.74
   (S)-3-Hydroxyhexanoyl-CoA ⇌ H2O + trans-Hex-2-enoyl-CoA  (cytosol)
   Genes: 469608.3.peg.4953 or 469608.3.peg.928

105. 3-hydroxyacyl-CoA dehydrogenase (3-oxooctanoyl-CoA), EC 1.1.1.211, 1.1.1.35
   3-Oxooctanoyl-CoA + H+ + NADH ⇌ (S)-3-Hydroxyoctanoyl-CoA + NAD+  (cytosol)
   Genes: 469608.3.peg.4953 or 469608.3.peg.637 or 469608.3.peg.928

106. 3-hydroxyacyl-CoA dehydratase (3-hydroxyoctanoyl-CoA), EC 4.2.1.17, 4.2.1.74
   (S)-3-Hydroxyoctanoyl-CoA ⇌ H2O + trans-Oct-2-enoyl-CoA  (cytosol)
   Genes: 469608.3.peg.4953 or 469608.3.peg.928

107. 3-hydroxyacyl-CoA dehydrogenase (3-oxodecanoyl-CoA), EC 1.1.1.211, 1.1.1.35
   3-Oxodecanoyl-CoA + H+ + NADH ⇌ (S)-3-Hydroxydecanoyl-CoA + NAD+  (cytosol)
   Genes: 469608.3.peg.4953 or 469608.3.peg.637 or 469608.3.peg.928

108. 3-hydroxyacyl-CoA dehydratase (3-hydroxydecanoyl-CoA), EC 4.2.1.17, 4.2.1.74
   (S)-3-Hydroxydecanoyl-CoA ⇌ trans-Dec-2-enoyl-CoA + H2O  (cytosol)
   Genes: 469608.3.peg.4953 or 469608.3.peg.928

109. 3-hydroxyacyl-CoA dehydrogenase (3-oxododecanoyl-CoA), EC 1.1.1.211, 1.1.1.35
   3-Oxododecanoyl-CoA + H+ + NADH ⇌ (S)-3-Hydroxydodecanoyl-CoA + NAD+  (cytosol)
   Genes: 469608.3.peg.4953 or 469608.3.peg.637 or 469608.3.peg.928

110. 3-hydroxyacyl-CoA dehydratase (3-hydroxydodecanoyl-CoA), EC 4.2.1.17, 4.2.1.74
   (S)-3-Hydroxydodecanoyl-CoA ⇌ trans-Dodec-2-enoyl-CoA + H2O  (cytosol)
   Genes: 469608.3.peg.4953 or 469608.3.peg.928

111. 3-hydroxyacyl-CoA dehydrogenase (3-oxotetradecanoyl-CoA), EC 1.1.1.211, 1.1.1.35
   3-Oxotetradecanoyl-CoA + H+ + NADH ⇌ (S)-3-Hydroxytetradecanoyl-CoA + NAD+  (cytosol)
   Genes: 469608.3.peg.4953 or 469608.3.peg.637 or 469608.3.peg.928

112. 3-hydroxyacyl-CoA dehydratase (3-hydroxytetradecanoyl-CoA), EC 4.2.1.17, 4.2.1.74
   (S)-3-Hydroxytetradecanoyl-CoA ⇌ H2O + trans-Tetradec-2-enoyl-CoA  (cytosol)
   Genes: 469608.3.peg.4953 or 469608.3.peg.928

113. 3-hydroxyacyl-CoA dehydrogenase (3-oxohexadecanoyl-CoA), EC 1.1.1.211, 1.1.1.35
   3-oxopalmitoyl-CoA(4-) + H+ + NADH ⇌ (S)-3-Hydroxyhexadecanoyl-CoA + NAD+  (cytosol)
   Genes: 469608.3.peg.4953 or 469608.3.peg.637 or 469608.3.peg.928

114. 3-hydroxyacyl-CoA dehydratase (3-hydroxyhexadecanoyl-CoA), EC 4.2.1.17, 4.2.1.74
   (S)-3-Hydroxyhexadecanoyl-CoA ⇌ H2O + trans-Hexadec-2-enoyl-CoA  (cytosol)
   Genes: 469608.3.peg.4953 or 469608.3.peg.928

115. 3-hydroxyadipyl-CoA dehydrogenase (NADH), EC 1.1.1.157, 1.1.1.35
   (3S)-3-Hydroxyadipyl-CoA + NAD+ → H+ + NADH + 3-Oxoadipyl-CoA  (cytosol)
   Genes: 469608.3.peg.4953 or 469608.3.peg.637 or 469608.3.peg.928

116. beta-ketoacyl-ACP synthase, EC 2.3.1.-, 2.3.1.179, 2.3.1.180
   Acetyl-ACP + H+ + Malonyl-[acyl-carrier protein] → acyl carrier protein + Acetoacetyl-ACP + CO2  (cytosol)
   Genes: (469608.3.peg.1107 and 469608.3.peg.2234 and 469608.3.peg.2238) or 469608.3.peg.938

117. 3-oxoacyl-[acyl-carrier-protein] reductase (n-C4:0), EC 1.1.1.100
   Acetoacetyl-ACP + H+ + NADPH ⇌ (3R)-3-Hydroxyacyl-[acyl-carrier protein] + NADP+  (cytosol)
   Genes: 469608.3.peg.1264 or 469608.3.peg.1916 or (469608.3.peg.2161 and 469608.3.peg.4630) or 469608.3.peg.2236 or 469608.3.peg.2656 or 469608.3.peg.4640 or 469608.3.peg.596 or 469608.3.peg.668

118. 3-hydroxyacyl-[acyl-carrier-protein] dehydratase (n-C4:0), EC 4.2.1.58
   (3R)-3-Hydroxyacyl-[acyl-carrier protein] → But-2-enoyl-[acyl-carrier protein] + H2O  (cytosol)
   Genes: 469608.3.peg.2070 or 469608.3.peg.4272

119. enoyl-[acyl-carrier-protein] reductase (NADH) (n-C4:0), EC 2.3.1.-
   But-2-enoyl-[acyl-carrier protein] + H+ + NADH → Butyryl-ACP (n-C4:0ACP) + NAD+  (cytosol)
   Genes: 469608.3.peg.4792

120. 3-oxoacyl-[acyl-carrier-protein] synthase (n-C6:0), EC 2.3.1.86
   Butyryl-ACP (n-C4:0ACP) + H+ + Malonyl-[acyl-carrier protein] → 3-Oxohexanoyl-[acyl-carrier protein] + acyl carrier protein + CO2  (cytosol)
   Genes: (469608.3.peg.1107 and 469608.3.peg.2234 and 469608.3.peg.2238) or 469608.3.peg.938

121. 3-oxoacyl-[acyl-carrier-protein] reductase (n-C6:0), EC 1.1.1.100, 2.3.1.-, 2.3.1.85
   3-Oxohexanoyl-[acyl-carrier protein] + H+ + NADPH ⇌ (R)-3-Hydroxyhexanoyl-[acyl-carrier protein] + NADP+  (cytosol)
   Genes: 469608.3.peg.1264 or 469608.3.peg.1916 or (469608.3.peg.2161 and 469608.3.peg.4630) or 469608.3.peg.2236 or 469608.3.peg.2656 or 469608.3.peg.4640 or 469608.3.peg.596 or 469608.3.peg.668

122. 3-hydroxyacyl-[acyl-carrier-protein] dehydratase (n-C6:0), EC 2.3.1.-, 2.3.1.85, 2.3.1.86
   (R)-3-Hydroxyhexanoyl-[acyl-carrier protein] → H2O + trans-Hex-2-enoyl-[acyl-carrier protein]  (cytosol)
   Genes: 469608.3.peg.2070 or 469608.3.peg.4272

123. enoyl-[acyl-carrier-protein] reductase (NADH) (n-C6:0), EC 2.3.1.-
   H+ + NADH + trans-Hex-2-enoyl-[acyl-carrier protein] → Hexanoyl-ACP (n-C6:0ACP) + NAD+  (cytosol)
   Genes: 469608.3.peg.4792

124. 3-oxoacyl-[acyl-carrier-protein] synthase (n-C8:0), EC 2.3.1.86
   H+ + Hexanoyl-ACP (n-C6:0ACP) + Malonyl-[acyl-carrier protein] → 3-Oxooctanoyl-[acyl-carrier protein] + acyl carrier protein + CO2  (cytosol)
   Genes: (469608.3.peg.1107 and 469608.3.peg.2234 and 469608.3.peg.2238) or 469608.3.peg.938

125. 3-oxoacyl-[acyl-carrier-protein] reductase (n-C8:0), EC 1.1.1.100, 2.3.1.-, 2.3.1.85
   3-Oxooctanoyl-[acyl-carrier protein] + H+ + NADPH ⇌ (R)-3-Hydroxyoctanoyl-[acyl-carrier protein] + NADP+  (cytosol)
   Genes: 469608.3.peg.1264 or 469608.3.peg.1916 or (469608.3.peg.2161 and 469608.3.peg.4630) or 469608.3.peg.2236 or 469608.3.peg.2656 or 469608.3.peg.4640 or 469608.3.peg.596 or 469608.3.peg.668

126. 3-hydroxyacyl-[acyl-carrier-protein] dehydratase (n-C8:0), EC 2.3.1.-, 2.3.1.85, 2.3.1.86
   (R)-3-Hydroxyoctanoyl-[acyl-carrier protein] → H2O + trans-Oct-2-enoyl-[acyl-carrier protein]  (cytosol)
   Genes: 469608.3.peg.2070 or 469608.3.peg.4272

127. enoyl-[acyl-carrier-protein] reductase (NADH) (n-C8:0), EC 2.3.1.-
   H+ + NADH + trans-Oct-2-enoyl-[acyl-carrier protein] → NAD+ + Octanoyl-ACP (n-C8:0ACP)  (cytosol)
   Genes: 469608.3.peg.4792

128. 3-oxoacyl-[acyl-carrier-protein] synthase (n-C10:0), EC 2.3.1.86
   H+ + Malonyl-[acyl-carrier protein] + Octanoyl-ACP (n-C8:0ACP) → 3-Oxodecanoyl-[acyl-carrier protein] + acyl carrier protein + CO2  (cytosol)
   Genes: (469608.3.peg.1107 and 469608.3.peg.2234 and 469608.3.peg.2238) or 469608.3.peg.938

129. 3-oxoacyl-[acyl-carrier-protein] reductase (n-C10:0), EC 1.1.1.100, 2.3.1.-, 2.3.1.85
   3-Oxodecanoyl-[acyl-carrier protein] + H+ + NADPH ⇌ (R)-3-Hydroxydecanoyl-[acyl-carrier protein] + NADP+  (cytosol)
   Genes: 469608.3.peg.1264 or 469608.3.peg.1916 or (469608.3.peg.2161 and 469608.3.peg.4630) or 469608.3.peg.2236 or 469608.3.peg.2656 or 469608.3.peg.4640 or 469608.3.peg.596 or 469608.3.peg.668

130. 3-hydroxyacyl-[acyl-carrier-protein] dehydratase (n-C10:0), EC 2.3.1.-, 2.3.1.85, 2.3.1.86
   (R)-3-Hydroxydecanoyl-[acyl-carrier protein] → H2O + trans-Dec-2-enoyl-[acyl-carrier protein]  (cytosol)
   Genes: 469608.3.peg.2070 or 469608.3.peg.4272

131. enoyl-[acyl-carrier-protein] reductase (NADH) (n-C10:0), EC 2.3.1.-
   H+ + NADH + trans-Dec-2-enoyl-[acyl-carrier protein] → Decanoyl-ACP (n-C10:0ACP) + NAD+  (cytosol)
   Genes: 469608.3.peg.4792

132. 3-oxoacyl-[acyl-carrier-protein] synthase (n-C12:0), EC 2.3.1.86
   Decanoyl-ACP (n-C10:0ACP) + H+ + Malonyl-[acyl-carrier protein] → 3-Oxododecanoyl-[acyl-carrier protein] + acyl carrier protein + CO2  (cytosol)
   Genes: (469608.3.peg.1107 and 469608.3.peg.2234 and 469608.3.peg.2238) or 469608.3.peg.938

133. 3-oxoacyl-[acyl-carrier-protein] reductase (n-C12:0), EC 1.1.1.100, 2.3.1.-, 2.3.1.85
   3-Oxododecanoyl-[acyl-carrier protein] + H+ + NADPH ⇌ (R)-3-Hydroxydodecanoyl-[acyl-carrier protein] + NADP+  (cytosol)
   Genes: 469608.3.peg.1264 or 469608.3.peg.1916 or (469608.3.peg.2161 and 469608.3.peg.4630) or 469608.3.peg.2236 or 469608.3.peg.2656 or 469608.3.peg.4640 or 469608.3.peg.596 or 469608.3.peg.668

134. 3-hydroxyacyl-[acyl-carrier-protein] dehydratase (n-C12:0), EC 2.3.1.-, 2.3.1.85, 2.3.1.86
   (R)-3-Hydroxydodecanoyl-[acyl-carrier protein] → H2O + trans-Dodec-2-enoyl-[acyl-carrier protein]  (cytosol)
   Genes: 469608.3.peg.2070 or 469608.3.peg.4272

135. enoyl-[acyl-carrier-protein] reductase (NADH) (n-C12:0), EC 2.3.1.-
   H+ + NADH + trans-Dodec-2-enoyl-[acyl-carrier protein] → Dodecanoyl-ACP (n-C12:0ACP) + NAD+  (cytosol)
   Genes: 469608.3.peg.4792

Subsystem: Fatty acid synthesis